AGORA2 Staphylococcus aureus subsp aureus USA300 TCH959: Cell wall biosynthesis
Organism: Staphylococcus aureus subsp aureus USA300 TCH959
73 reactions and 29 genes.

1. CDP-glycerol polyglycerophosphate glycerophosphotransferase (CDPGLYCGPT)
   N-Acetyl-beta-D-mannosaminyl-1,4-N-acetyl-D- glucosaminyldiphosphoundecaprenol + 45 CDPglycerol ⇌ 45 CMP + 45 H+ + Prenol-45n teichoic acid  (cytosol)
   Genes: unknown gene and HMPREF0776_RS00765

2. D-alanine-polyphosphoribitol ligase (ALAPGPL)
   45 D-alanine + 45 ATP + Prenol-45n teichoic acid → 45 AMP + 45 H2O + 45 Diphosphate + Prenol-45n teichoic acid-alanine substituted  (cytosol)
   Genes: HMPREF0776_RS02165 and HMPREF0776_RS02175 and HMPREF0776_RS02160 and HMPREF0776_RS02170

3. Teichoic acid D-alanine substituted export (TECAAE)
   Peptidoglycan polymer (n-1 subunits) + Prenol-45n teichoic acid-alanine substituted ⇌ glycerol teichoic acid (n=45), linked, D-ala substituted + Undecaprenyl phosphate  (cytosol)
   Genes: (HMPREF0776_RS12305 or HMPREF0776_RS00755) and (HMPREF0776_RS00760 or HMPREF0776_RS12300)

4. UDP-N-acetylglucosamine:undecaprenylphosphate N-acetylglucosamine -1-phosphate transferase (ACGAMT), EC 2.7.8.33
   UDP-N-acetyl-alpha-D-glucosamine(2-) + Undecaprenyl phosphate → UMP + Undecaprenyl diphospho N-acetyl-glucosamine  (cytosol)
   Genes: HMPREF0776_RS01340

5. Minor teichoic acid synthesis (n=30) (TECA4S)
   H2O + 30 UDP-N-acetyl-D-galactosamine(2-) + 30 UDPglucose ⇌ minor teichoic acid (acetylgalactosamine glucose phosphate, n=30) + 30 UDP + 30 UMP  (cytosol)

6. teichuronic acid n=45 unlinked GalNAc-GlcA repeated (TEICH45)
   45 UDP-N-acetyl-D-galactosamine(2-) + 45 UDP-D-glucuronate ⇌ 45 H+ + teichuronic acid (GlcA + GalNac, 45 repeating unit) + 45 UDP + 45 UMP  (cytosol)
   Genes: unknown genes and HMPREF0776_RS10515 and unknown gene

7. phospho-N-acetylmuramoyl-pentapeptide-transferase (gamma-glutamate) (PAPPT2), EC 2.7.8.13
   UDP-N-acetylmuramoyl-L-alanyl-gamma-D-glutamyl-L-lysyl-D-alanyl-D-alanine + Undecaprenyl phosphate → Undecaprenyl-diphospho-N-acetylmuramoyl-L-alanyl-gamma-D-glutamyl-L-lysyl-D-alanyl-D-alanine + UMP  (cytosol)
   Genes: HMPREF0776_RS03480

8. UDP-N-acetylglucosamine-N-acetylmuramyl-(pentapeptide)pyrophosphoryl-undecaprenol N-acetylglucosamine transferase (UAGPT2), EC 2.4.1.227
   Undecaprenyl-diphospho-N-acetylmuramoyl-L-alanyl-gamma-D-glutamyl-L-lysyl-D-alanyl-D-alanine + UDP-N-acetyl-alpha-D-glucosamine(2-) → H+ + Undecaprenyl-diphospho-N-acetylmuramoyl-(N-acetylglucosamine)-L-alanyl-gamma-D-glutamyl-L-lysyl-D-alanyl-D-alanine + UDP  (cytosol)
   Genes: HMPREF0776_RS04770

9. glutamine synthetase (uaaGgla) (GLNSP2), EC 6.3.1.2
   ATP + Ammonium + Undecaprenyl-diphospho-N-acetylmuramoyl-(N-acetylglucosamine)-L-alanyl-gamma-D-glutamyl-L-lysyl-D-alanyl-D-alanine → ADP + H+ + phosphate + Undecaprenyl-diphospho-N-acetylmuramoyl-(N-acetylglucosamine)-L-alanyl-D-isoglutaminyl-L-lysyl-D-alanyl-D-alanine  (cytosol)
   Genes: HMPREF0776_RS04120

10. phospho-N-acetylmuramoyl-pentapeptide-transferase (meso-2,6-diaminopimelate) (PAPPT3), EC 2.7.8.13
   Undecaprenyl phosphate + UDP-N-acetylmuramoyl-L-alanyl-D-glutamyl-meso-2,6-diaminopimeloyl-D-alanyl-D-alanine → Undecaprenyl-diphospho-N-acetylmuramoyl-L-alanyl-D-glutamyl-meso-2,6-diaminopimeloyl-D-alanyl-D-alanine + UMP  (cytosol)
   Genes: HMPREF0776_RS03480

11. UDP-N-acetylglucosamine-N-acetylmuramyl-(pentapeptide)pyrophosphoryl-undecaprenol N-acetylglucosamine transferase (UAGPT3), EC 2.4.1.227
   UDP-N-acetyl-alpha-D-glucosamine(2-) + Undecaprenyl-diphospho-N-acetylmuramoyl-L-alanyl-D-glutamyl-meso-2,6-diaminopimeloyl-D-alanyl-D-alanine → H+ + Undecaprenyl-diphospho-N-acetylmuramoyl-(N-acetylglucosamine)-L-ala-D-glu-meso-2,6-diaminopimeloyl-D-ala-D-ala + UDP  (cytosol)
   Genes: HMPREF0776_RS04770

12. glutamine synthetase (uaagmda) (GLNSP3), EC 6.3.1.2
   ATP + Ammonium + Undecaprenyl-diphospho-N-acetylmuramoyl-(N-acetylglucosamine)-L-ala-D-glu-meso-2,6-diaminopimeloyl-D-ala-D-ala → ADP + H+ + phosphate + Undecaprenyl-diphospho-N-acetylmuramoyl-(N-acetylglucosamine)-L-alanyl-D-glutaminyl-meso-2,6-diaminopimeloyl-D-alanyl-D-alanine  (cytosol)
   Genes: HMPREF0776_RS04120

13. Peptidoglycan subunit synthesis (PEPGLY)
   Peptidoglycan polymer (n-1 subunits) + H+ + Undecaprenyl-diphospho-N-acetylmuramoyl-(N-acetylglucosamine)-L-ala-D-glu-meso-2,6-diaminopimeloyl-D-ala-D-ala → Peptidoglycan polymer (n subunits) + CO2 + Undecaprenyl diphosphate  (cytosol)
   Genes: HMPREF0776_RS06400

14. undecaprenyl-diphosphatase (UDCPDP), EC 3.6.1.27
   H2O + Undecaprenyl diphosphate → H+ + phosphate + Undecaprenyl phosphate  (cytosol)
   Genes: HMPREF0776_RS00995

15. Teichoic acid glucose substituted export (TECAGE)
   Peptidoglycan polymer (n-1 subunits) + Prenol-45n teichoic acid-glucose substituted ⇌ glycerol teichoic acid (n=45), linked, glucose substituted + Undecaprenyl phosphate  (cytosol)
   Genes: (HMPREF0776_RS00755 or HMPREF0776_RS12305) and (HMPREF0776_RS00760 or HMPREF0776_RS12300)

16. Teichoic acid unsubstituted export (TECAUE)
   Peptidoglycan polymer (n-1 subunits) + Prenol-45n teichoic acid ⇌ glycerol teichoic acid (n=45), linked, unsubstituted + Undecaprenyl phosphate  (cytosol)
   Genes: (HMPREF0776_RS12300 or HMPREF0776_RS00760) and (HMPREF0776_RS12305 or HMPREF0776_RS00755)

17. Polyglycerol-phosphate alpha-glucosyltransferase (PGPGT)
   Prenol-45n teichoic acid + 45 UDPglucose ⇌ 45 H+ + Prenol-45n teichoic acid-glucose substituted + 45 UDP  (cytosol)
   Genes: HMPREF0776_RS15055 or HMPREF0776_RS00355 or HMPREF0776_RS00350

18. glucosamine-1-phosphate N-acetyltransferase (G1PACT), EC 2.3.1.157
   Acetyl-CoA + D-Glucosamine 1-phosphate → N-Acetyl-D-glucosamine 1-phosphate + CoA + H+  (cytosol)
   Genes: HMPREF0776_RS14045 and HMPREF0776_RS14045

19. glutamine synthetase (uaaAgld) (GLNSP1), EC 6.3.1.2
   ATP + Ammonium + Undecaprenyl-diphospho-N-acetylmuramoyl-(N-acetylglucosamine)-L-alanyl-D-glutamyl-L-lysyl-D-alanyl-D-alanine → ADP + H+ + phosphate + Undecaprenyl-diphospho-N-acetylmuramoyl-(N-acetylglucosamine)-L-alanyl-D-glutaminyl-L-lysyl-D-alanyl-D-alanine  (cytosol)
   Genes: HMPREF0776_RS04120

20. Hexadecanoyl(palmitoyl)-glycerol-3-phosphate O-acyltransferase (HDG3PACT)
   Glycerol 3-phosphate + fa6coa,Iso-C16:0 CoA Isohexadecanoyl-CoA ⇌ 1-hexadecanoyl-sn-glycerol 3-phosphate + CoA  (cytosol)
   Genes: HMPREF0776_RS03705 and HMPREF0776_RS04415

21. isoheptadecanoyl-UDP-glucosyltransferase (monoglucosyl) (IHDUDPMG)
   1,2-Diisoheptadecanoyl-sn-glycerol + UDPglucose ⇌ H+ + Monoglucosyl-1,2 diisoheptadecanoylglycerol + UDP  (cytosol)
   Genes: HMPREF0776_RS02575

22. isoheptadecanoyl-UDP-glucosyltransferase (diglucosyl) (IHDUDPG)
   Monoglucosyl-1,2 diisoheptadecanoylglycerol + UDPglucose ⇌ Diglucosyl-1,2 diisoheptadecanoylglycerol + H+ + UDP  (cytosol)
   Genes: HMPREF0776_RS02575

23. isoheptadecanoyl-lipoteichoic acid synthesis (n=24), linked, unsubstituted (TECA1SI17), EC 2.7.8.12
   24 CDPglycerol + Diglucosyl-1,2 diisoheptadecanoylglycerol ⇌ 24 CMP + 24 H+ + Isoheptadecanoyllipoteichoic acid (n=24), linked, unsubstituted  (cytosol)

24. Isoheptadecanoyl-lipoteichoic acid synthesis n=24 linked glucose substituted (TECA2SI17)
   Isoheptadecanoyllipoteichoic acid (n=24), linked, unsubstituted + 24 UDPglucose ⇌ 24 H+ + Isoheptadecanoyllipoteichoic acid (n=24), linked, glucose substituted + 24 UDP  (cytosol)
   Genes: HMPREF0776_RS15055 or HMPREF0776_RS00355 or HMPREF0776_RS00350

25. Isoheptadecanoyl-lipoteichoic acid synthesis n=24 unlinked D-alanine substituted (TECA3SI17)
   24 D-alanine + 24 ATP + Isoheptadecanoyllipoteichoic acid (n=24), linked, unsubstituted → 24 AMP + 24 H2O + Isoheptadecanoyllipoteichoic acid (n=24), linked, D-alanine substituted + 24 Diphosphate  (cytosol)
   Genes: HMPREF0776_RS02175

26. isoheptadecanoyl-lipoteichoic acid synthesis (n=24), linked, N-acetylglucosamine substituted (TECA5SI17), EC 2.7.8.-
   Isoheptadecanoyllipoteichoic acid (n=24), linked, unsubstituted + 24 UDP-N-acetyl-alpha-D-glucosamine(2-) ⇌ 24 H+ + Isoheptadecanoyllipoteichoic acid (n=24), linked, N-acetyl-D-glucosamine + 24 UDP  (cytosol)
   Genes: HMPREF0776_RS01340

27. isopentadecanoyl-UDP-glucosyltransferase (monoglucosyl) (IPDUDPMG)
   1,2-Diisopentadecanoyl-sn-glycerol + UDPglucose ⇌ H+ + Monoglucosyl-1,2 diisopentadecanoylglycerol + UDP  (cytosol)
   Genes: HMPREF0776_RS02575

28. isopentadecanoyl-UDP-glucosyltransferase (diglucosyl) (IPDUDPG)
   Monoglucosyl-1,2 diisopentadecanoylglycerol + UDPglucose ⇌ Diglucosyl-1,2 diisopentadecanoylglycerol + H+ + UDP  (cytosol)
   Genes: HMPREF0776_RS02575

29. isotetradecanoyl-UDP-glucosyltransferase (monoglucosyl) (ITDUDPMG)
   1,2-Diisotetradecanoyl-sn-glycerol + UDPglucose ⇌ H+ + Monoglucosyl-1,2 diisotetradecanoylglycerol + UDP  (cytosol)
   Genes: HMPREF0776_RS02575

30. isotetradecanoyl-UDP-glucosyltransferase (diglucosyl) (ITDUDPG)
   Monoglucosyl-1,2 diisotetradecanoylglycerol + UDPglucose ⇌ Diglucosyl-1,2 diisotetradecanoylglycerol + H+ + UDP  (cytosol)
   Genes: HMPREF0776_RS02575

31. isohexadecanoyl-UDP-glucosyltransferase (monoglucosyl) (IXDUDPMG)
   1,2-Diisohexadecanoyl-sn-glycerol + UDPglucose ⇌ H+ + Monoglucosyl-1,2 diisohexadecanoylglycerol + UDP  (cytosol)
   Genes: HMPREF0776_RS02575

32. isohexadecanoyl-UDP-glucosyltransferase (diglucosyl) (IXDUDPG)
   Monoglucosyl-1,2 diisohexadecanoylglycerol + UDPglucose ⇌ Diglucosyl-1,2 diisohexadecanoylglycerol + H+ + UDP  (cytosol)
   Genes: HMPREF0776_RS02575

33. Myristoyl-UDP-glucosyltransferase monoglucosyl (MUDPMGT)
   1,2-Diacyl-sn-glycerol (ditetradecanoyl, n-C14:0) + UDPglucose ⇌ H+ + Monoglucosyl-1,2 dimyristoylglycerol + UDP  (cytosol)
   Genes: HMPREF0776_RS02575

34. Myristoyl-UDP-glucosyltransferase diglucosyl (MUDPDGT)
   Monoglucosyl-1,2 dimyristoylglycerol + UDPglucose ⇌ Diglucosyl-1,2 dimyristoylglycerol + H+ + UDP  (cytosol)
   Genes: HMPREF0776_RS02575

35. phosphoglucosamine mutase (PGAMT), EC 5.4.2.10
   D-Glucosamine 1-phosphate ⇌ D-Glucosamine 6-phosphate  (cytosol)
   Genes: HMPREF0776_RS13385 or HMPREF0776_RS08930

36. Palmitoyl-UDP-glucosyltransferase monoglucosyl (PUDPMGT)
   1,2-Diacyl-sn-glycerol (dihexadecanoyl, n-C16:0) + UDPglucose ⇌ H+ + Monoglucosyl-1,2 dipalmitoylglycerol + UDP  (cytosol)
   Genes: HMPREF0776_RS02575

37. Palmitoyl-UDP-glucosyltransferase diglucosyl (PUDPDGT)
   Monoglucosyl-1,2 dipalmitoylglycerol + UDPglucose ⇌ Diglucosyl-1,2 dipalmitoylglycerol + H+ + UDP  (cytosol)
   Genes: HMPREF0776_RS02575

38. Stearoyl-glycerol-3-phosphate O-acyltransferase (SGAT)
   Glycerol 3-phosphate + Stearoyl-CoA (n-C18:0CoA) → 1-octadecanoyl-sn-glycerol 3-phosphate + CoA  (cytosol)
   Genes: HMPREF0776_RS03705 and HMPREF0776_RS04415

39. Stearoyl-UDP-glucosyltransferase monoglucosyl (SUDPMGT)
   1,2-Diacyl-sn-glycerol (dioctadecanoyl, n-C18:0) + UDPglucose → H+ + Monoglucosyl-1,2 distearoylglycerol + UDP  (cytosol)
   Genes: HMPREF0776_RS02575

40. Stearoyl-UDP-glucosyltransferase diglucosyl (SUDPDGT)
   Monoglucosyl-1,2 distearoylglycerol + UDPglucose → Diglucosyl-1,2 distearoylglycerol + H+ + UDP  (cytosol)
   Genes: HMPREF0776_RS02575

41. stearoyl-lipoteichoic acid synthesis (n=24), linked, unsubstituted (TECA1S180), EC 2.7.8.12
   24 CDPglycerol + Diglucosyl-1,2 distearoylglycerol ⇌ 24 CMP + 24 H+ + Stearoyllipoteichoic acid (n=24), linked, unsubstituted  (cytosol)

42. Stearoyl-lipoteichoic acsd synthesis n=24 linked glucose substituted (TECA2S180)
   Stearoyllipoteichoic acid (n=24), linked, unsubstituted + 24 UDPglucose ⇌ 24 H+ + Stearoyllipoteichoic acid (n=24), linked, glucose substituted + 24 UDP  (cytosol)
   Genes: HMPREF0776_RS00350 or HMPREF0776_RS00355 or HMPREF0776_RS15055

43. Stearoyl-lipoteichoic acid synthesis n=24 unlinked D-alanine substituted (TECA3S180)
   24 D-alanine + 24 ATP + Stearoyllipoteichoic acid (n=24), linked, unsubstituted → 24 AMP + 24 H2O + 24 Diphosphate + Stearoyllipoteichoic acid (n=24), linked, D-alanine substituted  (cytosol)
   Genes: HMPREF0776_RS02175

44. stearoyl-lipoteichoic acid synthesis (n=24), linked, N-acetylglucosamine substituted (TECA5S180), EC 2.7.8.-
   Stearoyllipoteichoic acid (n=24), linked, unsubstituted + 24 UDP-N-acetyl-alpha-D-glucosamine(2-) ⇌ 24 H+ + Stearoyllipoteichoic acid (n=24), linked, N-acetyl-D-glucosamine + 24 UDP  (cytosol)
   Genes: HMPREF0776_RS01340

45. Tetradecanoyl-CoA(myristoyl)-glycerol-3-phosphate O-acyltransferase (TDG3PACT)
   Glycerol 3-phosphate + Tetradecanoyl-CoA (n-C14:0CoA) ⇌ 1-tetradecanoyl-sn-glycerol 3-phosphate + CoA  (cytosol)
   Genes: HMPREF0776_RS03705 and HMPREF0776_RS04415

46. anteisoheptadecanoyl-lipoteichoic acid synthesis (n=24), linked, unsubstituted (TECA1SAI17), EC 2.7.8.12
   24 CDPglycerol + Diglucosyl-1,2 dianteisoheptadecanoylglycerol ⇌ Anteisoheptadecanoyllipoteichoic acid (n=24), linked, unsubstituted + 24 CMP + 24 H+  (cytosol)

47. Anteisoheptadecanoyl-lipoteichoic acid synthesis n=24 linked glucose substituted (TECA2SAI17)
   Anteisoheptadecanoyllipoteichoic acid (n=24), linked, unsubstituted + 24 UDPglucose ⇌ Anteisoheptadecanoyllipoteichoic acid (n=24), linked, glucose substituted + 24 H+ + 24 UDP  (cytosol)
   Genes: HMPREF0776_RS00355 or HMPREF0776_RS15055 or HMPREF0776_RS00350

48. Anteisoheptadecanoyl-lipoteichoic acid synthesis n=24 unlinked D-alanine substituted (TECA3SAI17)
   Anteisoheptadecanoyllipoteichoic acid (n=24), linked, unsubstituted + 24 D-alanine + 24 ATP → Anteisoheptadecanoyllipoteichoic acid (n=24), linked, D-alanine substituted + 24 AMP + 24 H2O + 24 Diphosphate  (cytosol)
   Genes: HMPREF0776_RS02175

49. anteisoheptadecanoyl-lipoteichoic acid synthesis (n=24), linked, N-acetylglucosamine substituted (TECA5SAI17), EC 2.7.8.-
   Anteisoheptadecanoyllipoteichoic acid (n=24), linked, unsubstituted + 24 UDP-N-acetyl-alpha-D-glucosamine(2-) ⇌ Anteisoheptadecanoyllipoteichoic acid (n=24), linked, N-acetyl-D-glucosamine + 24 H+ + 24 UDP  (cytosol)
   Genes: HMPREF0776_RS01340

50. Myristoyl-lipoteichoic acid synthesis n=24 linked glucose substituted (TECA2S140)
   Myristoyllipoteichoic acid (n=24), linked, unsubstituted + 24 UDPglucose ⇌ 24 H+ + Myristoyllipoteichoic acid (n=24), linked, glucose substituted + 24 UDP  (cytosol)
   Genes: HMPREF0776_RS15055 or HMPREF0776_RS00355 or HMPREF0776_RS00350

51. Palmitoyl-lipoteichoic acid synthesis n=24 linked glucose substituted (TECA2S160)
   Palmitoyllipoteichoic acid (n=24), linked, unsubstituted + 24 UDPglucose ⇌ 24 H+ + Palmitoyllipoteichoic acid (n=24), linked, glucose substituted + 24 UDP  (cytosol)
   Genes: HMPREF0776_RS00350 or HMPREF0776_RS15055 or HMPREF0776_RS00355

52. Anteisopentadecanoyl-lipoteichoic acid synthesis n=24 linked glucose substituted (TECA2SAI15)
   Anteisopentadecanoyllipoteichoic acid (n=24), linked, unsubstituted + 24 UDPglucose ⇌ Anteisopentadecanoyllipoteichoic acid (n=24), linked, glucose substituted + 24 H+ + 24 UDP  (cytosol)
   Genes: HMPREF0776_RS00355 or HMPREF0776_RS15055 or HMPREF0776_RS00350

53. Isotetradecanoyl-lipoteichoic acid synthesis n=24 linked glucose substituted (TECA2SI14)
   Isotetradecanoyllipoteichoic acid (n=24), linked, unsubstituted + 24 UDPglucose ⇌ 24 H+ + Isotetradecanoyllipoteichoic acid (n=24), linked, glucose substituted + 24 UDP  (cytosol)
   Genes: HMPREF0776_RS00350 or HMPREF0776_RS15055 or HMPREF0776_RS00355

54. Isopentadecanoyl-lipoteichoic acid synthesis n=24 linked glucose substituted (TECA2SI15)
   Isopentadecanoyllipoteichoic acid (n=24), linked, unsubstituted + 24 UDPglucose ⇌ 24 H+ + Isopentadecanoyllipoteichoic acid (n=24), linked, glucose substituted + 24 UDP  (cytosol)
   Genes: HMPREF0776_RS00350 or HMPREF0776_RS15055 or HMPREF0776_RS00355

55. Isohexadecanoyl-lipoteichoic acid synthesis n=24 linked glucose substituted (TECA2SI16)
   Isohexadecanoyllipoteichoic acid (n=24), linked, unsubstituted + 24 UDPglucose ⇌ 24 H+ + Isohexadecanoyllipoteichoic acid (n=24), linked, glucose substituted + 24 UDP  (cytosol)
   Genes: HMPREF0776_RS00350 or HMPREF0776_RS00355 or HMPREF0776_RS15055

56. Myristoyl-lipoteichoic acid synthesis n=24 unlinked D-alanine substituted (TECA3S140)
   24 D-alanine + 24 ATP + Myristoyllipoteichoic acid (n=24), linked, unsubstituted → 24 AMP + 24 H2O + Myristoyllipoteichoic acid (n=24), linked, D-alanine substituted + 24 Diphosphate  (cytosol)
   Genes: HMPREF0776_RS02175

57. Palmitoyl-lipoteichoic acid synthesis n=24 unlinked D-alanine substituted (TECA3S160)
   24 D-alanine + 24 ATP + Palmitoyllipoteichoic acid (n=24), linked, unsubstituted → 24 AMP + 24 H2O + Palmitoyllipoteichoic acid (n=24), linked, D-alanine substituted + 24 Diphosphate  (cytosol)
   Genes: HMPREF0776_RS02175

58. Anteisopentadecanoyl-lipoteichoic acid synthesis n=24 unlinked D-alanine substituted (TECA3SAI15)
   Anteisopentadecanoyllipoteichoic acid (n=24), linked, unsubstituted + 24 D-alanine + 24 ATP → Anteisopentadecanoyllipoteichoic acid (n=24), linked, D-alanine substituted + 24 AMP + 24 H2O + 24 Diphosphate  (cytosol)
   Genes: HMPREF0776_RS02175

59. Isotetradecanoyl-lipoteichoic acid synthesis n=24 unlinked D-alanine substituted (TECA3SI14)
   24 D-alanine + 24 ATP + Isotetradecanoyllipoteichoic acid (n=24), linked, unsubstituted → 24 AMP + 24 H2O + Isotetradecanoyllipoteichoic acid (n=24), linked, D-alanine substituted + 24 Diphosphate  (cytosol)
   Genes: HMPREF0776_RS02175

60. Isopentadecanoyl-lipoteichoic acid synthesis n=24 unlinked D-alanine substituted (TECA3SI15)
   24 D-alanine + 24 ATP + Isopentadecanoyllipoteichoic acid (n=24), linked, unsubstituted → 24 AMP + 24 H2O + Isopentadecanoyllipoteichoic acid (n=24), linked, D-alanine substituted + 24 Diphosphate  (cytosol)
   Genes: HMPREF0776_RS02175

61. Isohexadecanoyl-lipoteichoic acid synthesis n=24 unlinked D-alanine substituted (TECA3SI16)
   24 D-alanine + 24 ATP + Isohexadecanoyllipoteichoic acid (n=24), linked, unsubstituted → 24 AMP + 24 H2O + Isohexadecanoyllipoteichoic acid (n=24), linked, D-alanine substituted + 24 Diphosphate  (cytosol)
   Genes: HMPREF0776_RS02175

62. myristoyl-lipoteichoic acid synthesis (n=24), linked, N-acetylglucosamine substituted (TECA5S140), EC 2.7.8.-
   Myristoyllipoteichoic acid (n=24), linked, unsubstituted + 24 UDP-N-acetyl-alpha-D-glucosamine(2-) ⇌ 24 H+ + Myristoyllipoteichoic acid (n=24), linked, N-acetyl-D-glucosamine + 24 UDP  (cytosol)
   Genes: HMPREF0776_RS01340

63. palmitoyl-lipoteichoic acid synthesis (n=24), linked, N-acetylglucosamine substituted (TECA5S160), EC 2.7.8.-
   Palmitoyllipoteichoic acid (n=24), linked, unsubstituted + 24 UDP-N-acetyl-alpha-D-glucosamine(2-) ⇌ 24 H+ + Palmitoyllipoteichoic acid (n=24), linked, N-acetyl-D-glucosamine + 24 UDP  (cytosol)
   Genes: HMPREF0776_RS01340

64. anteisopentadecanoyl-lipoteichoic acid synthesis (n=24), linked, N-acetylglucosamine substituted (TECA5SAI15), EC 2.7.8.-
   Anteisopentadecanoyllipoteichoic acid (n=24), linked, unsubstituted + 24 UDP-N-acetyl-alpha-D-glucosamine(2-) ⇌ Anteisopentadecanoyllipoteichoic acid (n=24), linked, N-acetyl-D-glucosamine + 24 H+ + 24 UDP  (cytosol)
   Genes: HMPREF0776_RS01340

65. isotetradecanoyl-lipoteichoic acid synthesis (n=24), linked, N-acetylglucosamine substituted (TECA5SI14), EC 2.7.8.-
   Isotetradecanoyllipoteichoic acid (n=24), linked, unsubstituted + 24 UDP-N-acetyl-alpha-D-glucosamine(2-) ⇌ 24 H+ + Isotetradecanoyllipoteichoic acid (n=24), linked, N-acetyl-D-glucosamine + 24 UDP  (cytosol)
   Genes: HMPREF0776_RS01340

66. isopentadecanoyl-lipoteichoic acid synthesis (n=24), linked, N-acetylglucosamine substituted (TECA5SI15), EC 2.7.8.-
   Isopentadecanoyllipoteichoic acid (n=24), linked, unsubstituted + 24 UDP-N-acetyl-alpha-D-glucosamine(2-) ⇌ 24 H+ + Isopentadecanoyllipoteichoic acid (n=24), linked, N-acetyl-D-glucosamine + 24 UDP  (cytosol)
   Genes: HMPREF0776_RS01340

67. isohexadecanoyl-lipoteichoic acid synthesis (n=24), linked, N-acetylglucosamine substituted (TECA5SI16), EC 2.7.8.-
   Isohexadecanoyllipoteichoic acid (n=24), linked, unsubstituted + 24 UDP-N-acetyl-alpha-D-glucosamine(2-) ⇌ 24 H+ + Isohexadecanoyllipoteichoic acid (n=24), linked, N-acetyl-D-glucosamine + 24 UDP  (cytosol)
   Genes: HMPREF0776_RS01340

68. UDP-N-acetylenolpyruvoylglucosamine reductase (UAPGR), EC 1.1.1.158
   H+ + NADPH + UDP-N-acetyl-3-O-(1-carboxyvinyl)-D-glucosamine → NADP+ + UDP-N-acetylmuramate  (cytosol)
   Genes: HMPREF0776_RS01295

69. UDP-N-acetylmuramoyl-L-alanine synthetase (UAMAS), EC 6.3.2.8
   L-alanine + ATP + UDP-N-acetylmuramate → ADP + H+ + phosphate + UDP-N-acetylmuramoyl-L-alanine  (cytosol)
   Genes: HMPREF0776_RS06470

70. UDP-N-acetylmuramoyl-L-alanyl-D-glutamate synthetase (UAMAGS), EC 6.3.2.9
   ATP + D-Glutamate + UDP-N-acetylmuramoyl-L-alanine → ADP + H+ + phosphate + UDP-N-acetylmuramoyl-L-alanyl-D-glutamate  (cytosol)
   Genes: HMPREF0776_RS03485

71. UDP-N-acetylmuramoyl-L-alanyl-D-glutamyl-meso-2,6-diaminopimelate synthetase (UAAGDS), EC 6.3.2.13
   meso-2,6-Diaminoheptanedioate + ATP + UDP-N-acetylmuramoyl-L-alanyl-D-glutamate → ADP + H+ + phosphate + UDP-N-acetylmuramoyl-L-alanyl-D-gamma-glutamyl-meso-2,6-diaminopimelate  (cytosol)

72. UDP-N-acetylmuramoyl-L-alanyl-D-glutamyl-meso-2,6-diaminopimeloyl-D-alanyl-D-alanine synthetase (UGMDDS), EC 6.3.2.15
   D-Alanyl-D-alanine + ATP + UDP-N-acetylmuramoyl-L-alanyl-D-gamma-glutamyl-meso-2,6-diaminopimelate → ADP + H+ + phosphate + UDP-N-acetylmuramoyl-L-alanyl-D-glutamyl-meso-2,6-diaminopimeloyl-D-alanyl-D-alanine  (cytosol)

73. Undecaprenyl diphosphate synthase (UDCPDPS), EC 2.5.1.31
   Farnesyl diphosphate + 8 Isopentenyl diphosphate → 8 Diphosphate + Undecaprenyl diphosphate  (cytosol)
   Genes: HMPREF0776_RS03880

Genes: HMPREF0776_RS01340, HMPREF0776_RS02165, HMPREF0776_RS02175, HMPREF0776_RS02160, HMPREF0776_RS02170, HMPREF0776_RS00765, HMPREF0776_RS14045, HMPREF0776_RS04120, HMPREF0776_RS03705, HMPREF0776_RS04415, HMPREF0776_RS02575, HMPREF0776_RS03480, HMPREF0776_RS06400, HMPREF0776_RS13385, HMPREF0776_RS08930, HMPREF0776_RS15055, HMPREF0776_RS00355, HMPREF0776_RS00350, HMPREF0776_RS12305, HMPREF0776_RS00755, HMPREF0776_RS00760, HMPREF0776_RS12300, HMPREF0776_RS10515, HMPREF0776_RS04770, HMPREF0776_RS03485, HMPREF0776_RS06470, HMPREF0776_RS01295, HMPREF0776_RS00995, HMPREF0776_RS03880